Pyrimidine catabolism in Leuconostoc citreum LBAE C10
Subsystem of AGORA2 Leuconostoc citreum LBAE C10, a genome-scale metabolic model of Leuconostoc citreum LBAE C10, version 2.01. It holds 9 reactions and 4 genes.
Reactions are grouped by the subsystem they have in other AGORA2 strains.

1. DCMP Deaminase, EC 3.5.4.12
   dCMP + H2O + H+ ⇌ dUMP + Ammonium  (cytoplasm)
   Genes: LEUCOC10_RS06615

2. 5-Nucleotidase (dUMP), EC 3.1.3.5, 3.1.3.89
   dUMP + H2O → Deoxyuridine + phosphate  (cytoplasm)
   Genes: LEUCOC10_RS06370

3. DUTP Diphosphatase, EC 3.6.1.-, 3.6.1.23, 3.6.1.9
   dUTP + H2O → dUMP + H+ + Diphosphate  (cytoplasm)
   Genes: LEUCOC10_RS01135

4. 5-Nucleotidase (UMP), EC 3.1.3.5
   H2O + UMP → phosphate + Uridine  (cytoplasm)
   Genes: LEUCOC10_RS06370

5. 5-Nucleotidase (dCMP), EC 3.1.3.5, 3.1.3.89
   dCMP + H2O → Deoxycytidine + phosphate  (cytoplasm)
   Genes: LEUCOC10_RS06370

6. Deoxycytidine Deaminase, EC 3.5.4.5
   Deoxycytidine + H2O + H+ → Deoxyuridine + Ammonium  (cytoplasm)
   Genes: LEUCOC10_RS02295

7. 5-Nucleotidase (CMP), EC 3.1.3.5, 3.1.3.91
   CMP + H2O → Cytidine + phosphate  (cytoplasm)
   Genes: LEUCOC10_RS06370

8. Cytidine Deaminase, EC 3.5.4.5
   Cytidine + H2O + H+ → Ammonium + Uridine  (cytoplasm)
   Genes: LEUCOC10_RS02295

9. 5-Nucleotidase (dTMP), EC 3.1.3.35, 3.1.3.5, 3.1.3.89
   dTMP + H2O → phosphate + Thymidine  (cytoplasm)
   Genes: LEUCOC10_RS06370

Genes: LEUCOC10_RS02295, LEUCOC10_RS06615, LEUCOC10_RS01135, LEUCOC10_RS06370